Glycolysis / Gluconeogenesis - Serratia fonticola DSM 4576
KEGG pathway sfw00010
Organism: Serratia fonticola DSM 4576 (Prokaryotes > Bacteria > Enterobacteria > Serratia)
Derived from the reference map by orthology, which does not show that the pathway is active here.
Class: Metabolism > Carbohydrate metabolism

Glycolysis is the process of converting glucose into pyruvate and generating small amounts of ATP (energy) and NADH (reducing power). It is a central pathway that produces important precursor metabolites: six-carbon compounds of glucose-6P and fructose-6P and three-carbon compounds of glycerone-P, glyceraldehyde-3P, glycerate-3P, phosphoenolpyruvate, and pyruvate. Acetyl-CoA, another important precursor metabolite, is produced by oxidative decarboxylation of pyruvate. When the enzyme genes of this pathway are examined in completely sequenced genomes, the reaction steps of three-carbon compounds from glycerone-P to pyruvate form a conserved core module, which is found in almost all organisms and which sometimes contains operon structures in bacterial genomes. Gluconeogenesis is a synthesis pathway of glucose from noncarbohydrate precursors. It is essentially a reversal of glycolysis with minor variations of alternative paths.

## Glycolysis (Embden-Meyerhof pathway), glucose => pyruvate (module M00001, complete in this genome)
(1) alpha-D-Glucose => alpha-D-Glucose 6-phosphate. ATP + alpha-D-Glucose <=> ADP + alpha-D-Glucose 6-phosphate (R01786, EC 2.7.1.2). Catalysed by glucokinase: glk (WN53_26370).
(2) alpha-D-Glucose 6-phosphate <=> D-Fructose 6-phosphate (R13199, EC 5.3.1.9). Catalysed by glucose-6-phosphate isomerase: pgi (WN53_05510); glucose-6-phosphate isomerase, archaeal: WN53_04245, WN53_04250.
(3) D-Fructose 6-phosphate => D-Fructose 1,6-bisphosphate. ATP + D-Fructose 6-phosphate <=> ADP + D-Fructose 1,6-bisphosphate (R00756, EC 2.7.1.11). Catalysed by 6-phosphofructokinase 1: WN53_07110.
(4) D-Fructose 1,6-bisphosphate <=> Glycerone phosphate + D-Glyceraldehyde 3-phosphate (R01068, EC 4.1.2.13). Catalysed by fructose-bisphosphate aldolase, class II: WN53_02475, kbaY (WN53_01440); fructose-bisphosphate aldolase, class I: WN53_00515.
(5) Glycerone phosphate <=> D-Glyceraldehyde 3-phosphate. D-Glyceraldehyde 3-phosphate <=> Glycerone phosphate (R01015, EC 5.3.1.1). Catalysed by triosephosphate isomerase (TIM): WN53_07100.
(6) D-Glyceraldehyde 3-phosphate <=> 3-Phospho-D-glyceroyl phosphate. D-Glyceraldehyde 3-phosphate + Orthophosphate + NAD+ <=> 3-Phospho-D-glyceroyl phosphate + NADH + H+ (R01061, EC 1.2.1.12). Catalysed by glyceraldehyde 3-phosphate dehydrogenase (phosphorylating): WN53_22370, WN53_24435.
(7) 3-Phospho-D-glyceroyl phosphate <=> 3-Phospho-D-glycerate. ATP + 3-Phospho-D-glycerate <=> ADP + 3-Phospho-D-glyceroyl phosphate (R01512, EC 2.7.2.3). Catalysed by phosphoglycerate kinase: WN53_02480.
(8) 3-Phospho-D-glycerate <=> 2-Phospho-D-glycerate. 2-Phospho-D-glycerate <=> 3-Phospho-D-glycerate (R01518, EC 5.4.2.11, 5.4.2.12). Catalysed by 2,3-bisphosphoglycerate-dependent phosphoglycerate mutase: gpmA (WN53_15910); 2,3-bisphosphoglycerate-independent phosphoglycerate mutase: WN53_07225; 2,3-bisphosphoglycerate-dependent phosphoglycerate mutase: WN53_11690.
(9) 2-Phospho-D-glycerate <=> Phosphoenolpyruvate. 2-Phospho-D-glycerate <=> Phosphoenolpyruvate + H2O (R00658, EC 4.2.1.11). Catalysed by enolase 1/2/3: eno (WN53_12525).
(10) Phosphoenolpyruvate => Pyruvate. ATP + Pyruvate <=> ADP + Phosphoenolpyruvate (R00200, EC 2.7.1.40). Catalysed by pyruvate kinase: WN53_20120, WN53_22620.

## Gluconeogenesis, oxaloacetate => fructose-6P (module M00003, complete in this genome)
(1) Oxaloacetate => Phosphoenolpyruvate. ATP + Oxaloacetate <=> ADP + Phosphoenolpyruvate + CO2 (R00341, EC 4.1.1.49). Catalysed by phosphoenolpyruvate carboxykinase (ATP): WN53_06240.
(2) Phosphoenolpyruvate <=> 2-Phospho-D-glycerate. Reaction R00658 (eno), as in step 9 of module M00001.
(3) 2-Phospho-D-glycerate <=> 3-Phospho-D-glycerate. Reaction R01518 (gpmA, WN53_07225, WN53_11690), as in step 8 of module M00001.
(4) 3-Phospho-D-glycerate <=> 3-Phospho-D-glyceroyl phosphate. Reaction R01512 (WN53_02480), as in step 7 of module M00001.
(5) 3-Phospho-D-glyceroyl phosphate <=> D-Glyceraldehyde 3-phosphate. Reaction R01061 (WN53_22370, WN53_24435), as in step 6 of module M00001.
(6) D-Glyceraldehyde 3-phosphate <=> Glycerone phosphate. Reaction R01015 (WN53_07100), as in step 5 of module M00001.
(7) Glycerone phosphate + D-Glyceraldehyde 3-phosphate <=> D-Fructose 1,6-bisphosphate. Reaction R01068 (WN53_02475, kbaY, WN53_00515), as in step 4 of module M00001.
(8) D-Fructose 1,6-bisphosphate => D-Fructose 6-phosphate. D-Fructose 1,6-bisphosphate + H2O <=> D-Fructose 6-phosphate + Orthophosphate (R00762, EC 3.1.3.11). Catalysed by fructose-1,6-bisphosphatase II: WN53_07070, WN53_21690; fructose-1,6-bisphosphatase I: WN53_10470.

## Pyruvate oxidation, pyruvate => acetyl-CoA (module M00307, complete in this genome)
(1) Pyruvate + Thiamin diphosphate => 2-(alpha-Hydroxyethyl)thiamine diphosphate. Pyruvate + Thiamin diphosphate <=> 2-(alpha-Hydroxyethyl)thiamine diphosphate + CO2 (R00014, EC 1.2.4.1). Catalysed by pyruvate dehydrogenase E1 component: aceE (WN53_02890).
(2) 2-(alpha-Hydroxyethyl)thiamine diphosphate + Enzyme N6-(lipoyl)lysine <=> [Dihydrolipoyllysine-residue acetyltransferase] S-acetyldihydrolipoyllysine + Thiamin diphosphate (R03270, EC 1.2.4.1). Catalysed by pyruvate dehydrogenase E1 component: aceE.
(3) [Dihydrolipoyllysine-residue acetyltransferase] S-acetyldihydrolipoyllysine <=> Acetyl-CoA + Enzyme N6-(dihydrolipoyl)lysine. Acetyl-CoA + Enzyme N6-(dihydrolipoyl)lysine <=> CoA + [Dihydrolipoyllysine-residue acetyltransferase] S-acetyldihydrolipoyllysine (R02569, EC 2.3.1.12). Catalysed by pyruvate dehydrogenase E2 component (dihydrolipoyllysine-residue acetyltransferase): aceF (WN53_02885).
Alternative to steps 1-3: Pyruvate => Acetyl-CoA. Pyruvate + CoA + NAD+ <=> Acetyl-CoA + CO2 + NADH + H+ (R00209, EC 1.2.1.104). Catalysed by pyruvate dehydrogenase E1 component: aceE; dihydrolipoyl dehydrogenase: WN53_02880, WN53_06920; pyruvate dehydrogenase E2 component (dihydrolipoyllysine-residue acetyltransferase): aceF. Alternatively: 2 Reduced ferredoxin + Acetyl-CoA + CO2 + 2 H+ <=> 2 Oxidized ferredoxin + Pyruvate + CoA (R01196, EC 1.2.7.1). Catalysed by pyruvate-ferredoxin/flavodoxin oxidoreductase: WN53_21765. Alternatively: Pyruvate + CoA + Oxidized flavodoxin <=> Acetyl-CoA + CO2 + Reduced flavodoxin (R10866, EC 1.2.8.1). Catalysed by pyruvate-ferredoxin/flavodoxin oxidoreductase: WN53_21765.
(4) Enzyme N6-(dihydrolipoyl)lysine <=> Enzyme N6-(lipoyl)lysine. Enzyme N6-(dihydrolipoyl)lysine + NAD+ <=> Enzyme N6-(lipoyl)lysine + NADH + H+ (R07618, EC 1.8.1.4). Catalysed by dihydrolipoyl dehydrogenase: WN53_02880, WN53_06920.

## Further reactions
alpha-D-Glucose <=> beta-D-Glucose (R01602, EC 5.1.3.3). Catalysed by aldose 1-epimerase: galM (WN53_15920), WN53_01435.
beta-D-Glucose => beta-D-Glucose 6-phosphate. ATP + beta-D-Glucose <=> ADP + beta-D-Glucose 6-phosphate (R01600, EC 2.7.1.2). Catalysed by glucokinase: glk.
alpha-D-Glucose 6-phosphate <=> beta-D-Glucose 6-phosphate (R02739, EC 5.1.3.15, 5.3.1.9). Catalysed by glucose-6-phosphate 1-epimerase: WN53_22375; glucose-6-phosphate isomerase: pgi; glucose-6-phosphate isomerase, archaeal: WN53_04245, WN53_04250.
alpha-D-Glucose 6-phosphate <=> beta-D-Fructose 6-phosphate (R02740, EC 5.3.1.9). Catalysed by glucose-6-phosphate isomerase: pgi; glucose-6-phosphate isomerase, archaeal: WN53_04245, WN53_04250.
Pyruvate <=> Phosphoenolpyruvate. ATP + Pyruvate + H2O <=> AMP + Phosphoenolpyruvate + Orthophosphate (R00199, EC 2.7.9.2). Catalysed by pyruvate, water dikinase: WN53_20055.
Acetate => Acetyl-CoA. ATP + Acetate + CoA <=> AMP + Diphosphate + Acetyl-CoA (R00235, EC 6.2.1.1). Catalysed by acetyl-CoA synthetase: WN53_10035.
Acetaldehyde <=> Acetate. Acetaldehyde + NADP+ + H2O <=> Acetate + NADPH + H+ (R00711, EC 1.2.1.-). Catalysed by aldehyde dehydrogenase: WN53_08260.
Ethanol <=> Acetaldehyde. Ethanol + NADP+ <=> Acetaldehyde + NADPH + H+ (R00746, EC 1.1.1.2). Catalysed by alcohol/geraniol dehydrogenase (NADP+): WN53_04090.
Ethanol <=> Acetaldehyde. Ethanol + NAD+ <=> Acetaldehyde + NADH + H+ (R00754, EC 1.1.1.1). Catalysed by S-(hydroxymethyl)glutathione dehydrogenase / alcohol dehydrogenase: WN53_17015; acetaldehyde dehydrogenase / alcohol dehydrogenase: WN53_22245; alcohol dehydrogenase: WN53_00940.
D-Glucose 1-phosphate => alpha-D-Glucose. D-Glucose 1-phosphate + H2O <=> alpha-D-Glucose + Orthophosphate (R00947, EC 3.1.3.10). Catalysed by glucose-1-phosphatase: WN53_24530; glucose-1-phosphatase: WN53_07550.
D-Glucose 1-phosphate <=> alpha-D-Glucose 6-phosphate (R00959, EC 5.4.2.2). Catalysed by phosphoglucomutase: WN53_15650.
D-Glucose => alpha-D-Glucose 6-phosphate. Protein N(pi)-phospho-L-histidine + D-Glucose <=> Protein histidine + alpha-D-Glucose 6-phosphate (R02738, EC 2.7.1.199). Catalysed by sugar PTS system EIIA component: WN53_26580; glucose PTS system EIICB or EIICBA component: WN53_19260; maltose/glucose PTS system EIICB component: WN53_20455, WN53_06685; glucose PTS system EIICBA or EIICB component: WN53_25695.
Salicin => Salicin 6-phosphate. Protein N(pi)-phospho-L-histidine + Salicin <=> Protein histidine + Salicin 6-phosphate (R04394, EC 2.7.1.-). Catalysed by beta-glucoside (arbutin/salicin/cellobiose) PTS system EIICB component: WN53_10700; sugar PTS system EIIA component: WN53_26580.
Salicin 6-phosphate => beta-D-Glucose 6-phosphate. Salicin 6-phosphate + H2O <=> Salicyl alcohol + beta-D-Glucose 6-phosphate (R05134, EC 3.2.1.86). Catalysed by 6-phospho-beta-glucosidase: WN53_06110; 6-phospho-beta-glucosidase: WN53_08105, WN53_10705, WN53_21430, WN53_08970.
Arbutin => Arbutin 6-phosphate. Protein N(pi)-phospho-L-histidine + Arbutin <=> Protein histidine + Arbutin 6-phosphate (R05132, EC 2.7.1.-). Catalysed by beta-glucoside (arbutin/salicin/cellobiose) PTS system EIICB component: WN53_10700; sugar PTS system EIIA component: WN53_26580.
Arbutin 6-phosphate => beta-D-Glucose 6-phosphate. Arbutin 6-phosphate + H2O <=> Hydroquinone + beta-D-Glucose 6-phosphate (R05133, EC 3.2.1.86). Catalysed by 6-phospho-beta-glucosidase: WN53_06110; 6-phospho-beta-glucosidase: WN53_08105, WN53_10705, WN53_21430, WN53_08970.
Ethanol => Acetaldehyde. Ethanol + Ubiquinone <=> Acetaldehyde + Ubiquinol (R09479, EC 1.1.5.5). Catalysed by alcohol dehydrogenase (quinone), cytochrome c subunit: WN53_19870.

## Modules complete in this genome
Glycolysis, core module involving three-carbon compounds (M00002)
Gluconeogenesis, oxaloacetate => fructose-6P (M00003)
Glycolysis (Embden-Meyerhof pathway), glucose => pyruvate (M00001)
Pyruvate oxidation, pyruvate => acetyl-CoA (M00307)
